A KEGG organism pathway
Organism: Pantoea ananatis AJ13355 (Prokaryotes > Bacteria > Enterobacteria > Pantoea) (part 2 of 9)
Projected from a reference pathway through KEGG orthologs, so not all of it need apply to this organism.

## Reaction sequence 6
7. Sedoheptulose 7-phosphate + D-Glyceraldehyde 3-phosphate <=> D-Erythrose 4-phosphate + D-Fructose 6-phosphate (R08575, EC 2.2.1.2). Catalysed by transaldolase: talB (PAJ_0005), talA (PAJ_2065).
8. D-Erythrose 4-phosphate + D-Xylulose 5-phosphate <=> D-Fructose 6-phosphate + D-Glyceraldehyde 3-phosphate. D-Fructose 6-phosphate + D-Glyceraldehyde 3-phosphate <=> D-Erythrose 4-phosphate + D-Xylulose 5-phosphate (R01067, EC 2.2.1.1). Catalysed by transketolase: tktB, dxs, PAJ_1585, PAJ_1586, tktA.
9. D-Fructose 6-phosphate <=> alpha-D-Glucose 6-phosphate. alpha-D-Glucose 6-phosphate <=> D-Fructose 6-phosphate (R13199, EC 5.3.1.9). Catalysed by glucose-6-phosphate isomerase: pgi (PAJ_3406).
10. alpha-D-Glucose 6-phosphate <=> beta-D-Glucose 6-phosphate (R02739, EC 5.1.3.15, 5.3.1.9). Catalysed by glucose-6-phosphate 1-epimerase: yeaD (PAJ_1432); glucose-6-phosphate isomerase: pgi.

## Reaction sequence 7
1. Pyruvate <=> (S)-2-Acetolactate. (S)-2-Acetolactate + CO2 <=> 2 Pyruvate (R00226, EC 2.2.1.6). Catalysed by acetolactate synthase I/II/III large subunit: ilvI (PAJ_0054), ilvG (PAJ_3047), budB (PAJ_p0040); acetolactate synthase I/III small subunit: ilvH (PAJ_0055); acetolactate synthase II small subunit: ilvM (PAJ_3046).
2. (S)-2-Acetolactate <=> 3-Hydroxy-3-methyl-2-oxobutanoic acid (R05071, EC 1.1.1.86). Catalysed by ketol-acid reductoisomerase: ilvC (PAJ_3041).
3. 3-Hydroxy-3-methyl-2-oxobutanoic acid => (R)-2,3-Dihydroxy-3-methylbutanoate. (R)-2,3-Dihydroxy-3-methylbutanoate + NADP+ <=> 3-Hydroxy-3-methyl-2-oxobutanoic acid + NADPH + H+ (R04440, EC 1.1.1.86). Catalysed by ketol-acid reductoisomerase: ilvC.
  Alternative to steps 2-3: (S)-2-Acetolactate => (R)-2,3-Dihydroxy-3-methylbutanoate. (R)-2,3-Dihydroxy-3-methylbutanoate + NADP+ <=> (S)-2-Acetolactate + NADPH + H+ (R04439, EC 1.1.1.86). Catalysed by ketol-acid reductoisomerase: ilvC.
4. (R)-2,3-Dihydroxy-3-methylbutanoate <=> 3-Methyl-2-oxobutanoic acid. (R)-2,3-Dihydroxy-3-methylbutanoate <=> 3-Methyl-2-oxobutanoic acid + H2O (R04441, EC 4.2.1.9). Catalysed by dihydroxy-acid dehydratase: ilvD (PAJ_3044).
5. 3-Methyl-2-oxobutanoic acid <=> L-Valine. L-Valine + 2-Oxoglutarate <=> 3-Methyl-2-oxobutanoic acid + L-Glutamate (R01214, EC 2.6.1.42). Catalysed by branched-chain amino acid aminotransferase: ilvE (PAJ_3045).
6. New starting compound: 2-Oxobutanoate <=> (S)-2-Aceto-2-hydroxybutanoate. Pyruvate + 2-Oxobutanoate <=> (S)-2-Aceto-2-hydroxybutanoate + CO2 (R08648, EC 2.2.1.6). Catalysed by acetolactate synthase I/II/III large subunit: ilvI, ilvG, budB; acetolactate synthase I/III small subunit: ilvH; acetolactate synthase II small subunit: ilvM.
7. (S)-2-Aceto-2-hydroxybutanoate <=> (R)-3-Hydroxy-3-methyl-2-oxopentanoate (R05069, EC 1.1.1.86). Catalysed by ketol-acid reductoisomerase: ilvC.
8. (R)-3-Hydroxy-3-methyl-2-oxopentanoate => (R)-2,3-Dihydroxy-3-methylpentanoate. (R)-2,3-Dihydroxy-3-methylpentanoate + NADP+ <=> (R)-3-Hydroxy-3-methyl-2-oxopentanoate + NADPH + H+ (R05068, EC 1.1.1.86). Catalysed by ketol-acid reductoisomerase: ilvC.
9. (R)-2,3-Dihydroxy-3-methylpentanoate <=> (S)-3-Methyl-2-oxopentanoic acid. (R)-2,3-Dihydroxy-3-methylpentanoate <=> (S)-3-Methyl-2-oxopentanoic acid + H2O (R05070, EC 4.2.1.9). Catalysed by dihydroxy-acid dehydratase: ilvD.
10. (S)-3-Methyl-2-oxopentanoic acid <=> L-Isoleucine. L-Isoleucine + 2-Oxoglutarate <=> (S)-3-Methyl-2-oxopentanoic acid + L-Glutamate (R02199, EC 2.6.1.42). Catalysed by branched-chain amino acid aminotransferase: ilvE.

## Reaction sequence 8 (genes listed for only part of it)
1. L-Methionine <=> S-Adenosyl-L-methionine. Orthophosphate + Diphosphate + S-Adenosyl-L-methionine <=> ATP + L-Methionine + H2O (R00177, EC 2.5.1.6). Catalysed by S-adenosylmethionine synthetase: metK (PAJ_2437).
2. S-Adenosyl-L-methionine <=> S-Adenosylmethioninamine. S-Adenosyl-L-methionine + H+ <=> S-Adenosylmethioninamine + CO2 (R00178, EC 4.1.1.50). Catalysed by S-adenosylmethionine decarboxylase: speD (PAJ_0103).
3. S-Adenosylmethioninamine <=> 5'-Methylthioadenosine. S-Adenosylmethioninamine + Putrescine <=> 5'-Methylthioadenosine + Spermidine (R01920, EC 2.5.1.16). Catalysed by spermidine synthase: speE (PAJ_0104).
4. 5'-Methylthioadenosine <=> 5-Methylthio-D-ribose. 5'-Methylthioadenosine + H2O <=> Adenine + 5-Methylthio-D-ribose (R01401, EC 3.2.2.9). Catalysed by adenosylhomocysteine nucleosidase: mtnN (PAJ_0130).
5. 5-Methylthio-D-ribose <=> S-Methyl-5-thio-D-ribose 1-phosphate. ATP + 5-Methylthio-D-ribose <=> ADP + S-Methyl-5-thio-D-ribose 1-phosphate (R04143, EC 2.7.1.100). Catalysed by 5-methylthioribose kinase: mtnK (PAJ_0210).
  Alternative to steps 4-5: 5'-Methylthioadenosine <=> S-Methyl-5-thio-D-ribose 1-phosphate. 5'-Methylthioadenosine + Orthophosphate <=> Adenine + S-Methyl-5-thio-D-ribose 1-phosphate (R01402, EC 2.4.2.28). Catalysed by purine-nucleoside/S-methyl-5'-thioadenosine phosphorylase / adenosine deaminase: yfiH (PAJ_2287), yfiH (PAJ_2680).
6. S-Methyl-5-thio-D-ribose 1-phosphate <=> S-Methyl-5-thio-D-ribulose 1-phosphate (R04420, EC 5.3.1.23). Catalysed by methylthioribose-1-phosphate isomerase: PAJ_0209.
7. S-Methyl-5-thio-D-ribulose 1-phosphate <=> 2,3-Diketo-5-methylthiopentyl-1-phosphate. S-Methyl-5-thio-D-ribulose 1-phosphate <=> 2,3-Diketo-5-methylthiopentyl-1-phosphate + H2O (R07392, EC 4.2.1.109). Catalysed by methylthioribulose-1-phosphate dehydratase: PAJ_0206.
8. 2,3-Diketo-5-methylthiopentyl-1-phosphate <=> 2-Hydroxy-3-keto-5-methylthiopentenyl-1-phosphate. Reaction R07393. No gene is listed for this step.
9. 2-Hydroxy-3-keto-5-methylthiopentenyl-1-phosphate <=> 1,2-Dihydroxy-5-(methylthio)pent-1-en-3-one. Reaction R07394. No gene is listed for this step.
  Alternative to steps 8-9: 2,3-Diketo-5-methylthiopentyl-1-phosphate <=> 1,2-Dihydroxy-5-(methylthio)pent-1-en-3-one. 2,3-Diketo-5-methylthiopentyl-1-phosphate + H2O <=> 1,2-Dihydroxy-5-(methylthio)pent-1-en-3-one + Orthophosphate (R07395, EC 3.1.3.77). Catalysed by enolase-phosphatase E1: PAJ_0207.
10. 1,2-Dihydroxy-5-(methylthio)pent-1-en-3-one <=> 4-Methylthio-2-oxobutanoic acid. 1,2-Dihydroxy-5-(methylthio)pent-1-en-3-one + Oxygen <=> 4-Methylthio-2-oxobutanoic acid + Formate (R07364, EC 1.13.11.54). Catalysed by 1,2-dihydroxy-3-keto-5-methylthiopentene dioxygenase: mtnD (PAJ_0208).
11. 4-Methylthio-2-oxobutanoic acid <=> L-Methionine. 4-Methylthio-2-oxobutanoic acid + L-Glutamate <=> L-Methionine + 2-Oxoglutarate (R07396, EC 2.6.1.57). Catalysed by aromatic-amino-acid transaminase: tyrB (PAJ_3427).

## Reaction sequence 9
1. alpha-D-Glucose <=> alpha-D-Glucose 6-phosphate. ATP + alpha-D-Glucose <=> ADP + alpha-D-Glucose 6-phosphate (R01786, EC 2.7.1.2). Catalysed by glucokinase: glk (PAJ_2028). Alternatively: Polyphosphate + alpha-D-Glucose <=> Polyphosphate + alpha-D-Glucose 6-phosphate (R02189, EC 2.7.1.63). Catalysed by polyphosphate glucokinase: PAJ_p0270.
2. alpha-D-Glucose 6-phosphate <=> D-Fructose 6-phosphate. Reaction R13199 (pgi), as in step 9 of reaction sequence 6.
3. D-Fructose 6-phosphate <=> D-Fructose 1,6-bisphosphate. ATP + D-Fructose 6-phosphate <=> ADP + D-Fructose 1,6-bisphosphate (R00756, EC 2.7.1.11). Catalysed by 6-phosphofructokinase 1: pfkA (PAJ_1193), pfkA (PAJ_3087).
4. D-Fructose 1,6-bisphosphate <=> Glycerone phosphate + D-Glyceraldehyde 3-phosphate (R01068, EC 4.1.2.13). Catalysed by fructose-bisphosphate aldolase, class II: fbaA (PAJ_1195), fbaA (PAJ_1681), fbaA (PAJ_2430), fba (PAJ_2609), fbaA (PAJ_2661).
5. Glycerone phosphate <=> D-Glyceraldehyde 3-phosphate. D-Glyceraldehyde 3-phosphate <=> Glycerone phosphate (R01015, EC 5.3.1.1). Catalysed by triosephosphate isomerase (TIM): tpiA (PAJ_3084).
6. D-Glyceraldehyde 3-phosphate <=> 3-Phospho-D-glyceroyl phosphate. D-Glyceraldehyde 3-phosphate + Orthophosphate + NAD+ <=> 3-Phospho-D-glyceroyl phosphate + NADH + H+ (R01061, EC 1.2.1.12). Catalysed by glyceraldehyde 3-phosphate dehydrogenase (phosphorylating): gapA (PAJ_1431).
7. 3-Phospho-D-glyceroyl phosphate <=> 3-Phospho-D-glycerate. ATP + 3-Phospho-D-glycerate <=> ADP + 3-Phospho-D-glyceroyl phosphate (R01512, EC 2.7.2.3). Catalysed by phosphoglycerate kinase: pgk (PAJ_2431).
8. 3-Phospho-D-glycerate <=> 2-Phospho-D-glycerate. 2-Phospho-D-glycerate <=> 3-Phospho-D-glycerate (R01518, EC 5.4.2.11). Catalysed by 2,3-bisphosphoglycerate-dependent phosphoglycerate mutase: gpmA (PAJ_0521), PAJ_2525; 2,3-bisphosphoglycerate-dependent phosphoglycerate mutase: gpmB (PAJ_3785).
9. 2-Phospho-D-glycerate <=> Phosphoenolpyruvate. 2-Phospho-D-glycerate <=> Phosphoenolpyruvate + H2O (R00658, EC 4.2.1.11). Catalysed by enolase 1/2/3: eno (PAJ_2349), PAJ_2526.
10. Phosphoenolpyruvate <=> Pyruvate. ATP + Pyruvate <=> ADP + Phosphoenolpyruvate (R00200, EC 2.7.1.40). Catalysed by pyruvate kinase: pykF (PAJ_1069), pykA (PAJ_1507).

## Reaction sequence 10
1. L-Glutamate <=> L-Glutamyl-tRNA(Glu). tRNA(Glu) + L-Glutamate + ATP <=> L-Glutamyl-tRNA(Glu) + Diphosphate + AMP (R05578, EC 6.1.1.17). Catalysed by glutamyl-tRNA synthetase: gltX (PAJ_2039).
2. L-Glutamyl-tRNA(Glu) <=> (S)-4-Amino-5-oxopentanoate. L-Glutamyl-tRNA(Glu) + NADPH + H+ <=> (S)-4-Amino-5-oxopentanoate + tRNA(Glu) + NADP+ (R04109, EC 1.2.1.70). Catalysed by glutamyl-tRNA reductase: hemA (PAJ_0991).
3. (S)-4-Amino-5-oxopentanoate <=> 5-Aminolevulinate. 5-Aminolevulinate <=> (S)-4-Amino-5-oxopentanoate (R02272, EC 5.4.3.8). Catalysed by glutamate-1-semialdehyde 2,1-aminomutase: hemL (PAJ_0127).
4. 5-Aminolevulinate <=> Porphobilinogen. 2 5-Aminolevulinate <=> Porphobilinogen + 2 H2O (R00036, EC 4.2.1.24). Catalysed by porphobilinogen synthase: hemB (PAJ_2971).
5. Porphobilinogen <=> Hydroxymethylbilane. 4 Porphobilinogen + H2O <=> Hydroxymethylbilane + 4 Ammonia (R00084, EC 2.5.1.61). Catalysed by hydroxymethylbilane synthase: hemC (PAJ_3322).
6. Hydroxymethylbilane <=> Uroporphyrinogen III. Hydroxymethylbilane <=> Uroporphyrinogen III + H2O (R03165, EC 4.2.1.75). Catalysed by uroporphyrinogen-III synthase: hemD (PAJ_3321).
7. Uroporphyrinogen III <=> Coproporphyrinogen III. Uroporphyrinogen III <=> Coproporphyrinogen III + 4 CO2 (R03197, EC 4.1.1.37). Catalysed by uroporphyrinogen decarboxylase: hemE (PAJ_3383).
8. Coproporphyrinogen III <=> Protoporphyrinogen IX. Coproporphyrinogen III + Oxygen <=> Protoporphyrinogen IX + 2 CO2 + 2 H2O (R03220, EC 1.3.3.3). Catalysed by coproporphyrinogen III oxidase: hemF (PAJ_2063). Alternatively: Coproporphyrinogen III + 2 S-Adenosyl-L-methionine <=> Protoporphyrinogen IX + 2 CO2 + 2 L-Methionine + 2 5'-Deoxyadenosine (R06895, EC 1.3.98.3). Catalysed by oxygen-independent coproporphyrinogen III oxidase: hemN (PAJ_3155).
9. Protoporphyrinogen IX <=> Protoporphyrin. Protoporphyrinogen IX + 3 Quinone <=> Protoporphyrin + 3 Hydroquinone (R09489, EC 1.3.5.3). Catalysed by menaquinone-dependent protoporphyrinogen oxidase: hemG (PAJ_3365).
10. Protoporphyrin <=> Heme. Protoporphyrin + Fe2+ <=> Heme + 2 H+ (R00310, EC 4.98.1.1). Catalysed by protoporphyrin/coproporphyrin ferrochelatase: hemH (PAJ_1634).

## Reaction sequence 11
1. 5-Phospho-alpha-D-ribose 1-diphosphate <=> 1-(5-Phospho-D-ribosyl)-ATP. 1-(5-Phospho-D-ribosyl)-ATP + Diphosphate <=> ATP + 5-Phospho-alpha-D-ribose 1-diphosphate (R01071, EC 2.4.2.17). Catalysed by ATP phosphoribosyltransferase: hisG (PAJ_1764).
2. 1-(5-Phospho-D-ribosyl)-ATP <=> Phosphoribosyl-AMP. 1-(5-Phospho-D-ribosyl)-ATP + H2O <=> Phosphoribosyl-AMP + Diphosphate (R04035, EC 3.6.1.31). Catalysed by phosphoribosyl-AMP cyclohydrolase / phosphoribosyl-ATP pyrophosphohydrolase: hisI (PAJ_1772).
3. Phosphoribosyl-AMP <=> 5-(5-Phospho-D-ribosylaminoformimino)-1-(5-phosphoribosyl)-imidazole-4-carboxamide. Phosphoribosyl-AMP + H2O <=> 5-(5-Phospho-D-ribosylaminoformimino)-1-(5-phosphoribosyl)-imidazole-4-carboxamide (R04037, EC 3.5.4.19). Catalysed by phosphoribosyl-AMP cyclohydrolase / phosphoribosyl-ATP pyrophosphohydrolase: hisI.
4. 5-(5-Phospho-D-ribosylaminoformimino)-1-(5-phosphoribosyl)-imidazole-4-carboxamide <=> N-(5'-Phospho-D-1'-ribulosylformimino)-5-amino-1-(5''-phospho-D-ribosyl)-4-imidazolecarboxamide (R04640, EC 5.3.1.16). Catalysed by phosphoribosylformimino-5-aminoimidazole carboxamide ribotide isomerase: hisA (PAJ_1770).
5. N-(5'-Phospho-D-1'-ribulosylformimino)-5-amino-1-(5''-phospho-D-ribosyl)-4-imidazolecarboxamide <=> D-erythro-1-(Imidazol-4-yl)glycerol 3-phosphate. N-(5'-Phospho-D-1'-ribulosylformimino)-5-amino-1-(5''-phospho-D-ribosyl)-4-imidazolecarboxamide + L-Glutamine <=> D-erythro-1-(Imidazol-4-yl)glycerol 3-phosphate + 1-(5'-Phosphoribosyl)-5-amino-4-imidazolecarboxamide + L-Glutamate (R04558, EC 4.3.2.10). Catalysed by imidazole glycerol-phosphate synthase subunit HisF: hisF (PAJ_1771); imidazole glycerol-phosphate synthase subunit HisH: hisH (PAJ_1769).
6. D-erythro-1-(Imidazol-4-yl)glycerol 3-phosphate <=> 3-(Imidazol-4-yl)-2-oxopropyl phosphate. D-erythro-1-(Imidazol-4-yl)glycerol 3-phosphate <=> 3-(Imidazol-4-yl)-2-oxopropyl phosphate + H2O (R03457, EC 4.2.1.19). Catalysed by imidazoleglycerol-phosphate dehydratase / histidinol-phosphatase: hisB (PAJ_1767).
7. 3-(Imidazol-4-yl)-2-oxopropyl phosphate <=> L-Histidinol phosphate. L-Histidinol phosphate + 2-Oxoglutarate <=> 3-(Imidazol-4-yl)-2-oxopropyl phosphate + L-Glutamate (R03243, EC 2.6.1.9). Catalysed by histidinol-phosphate aminotransferase: hisC (PAJ_1766).
8. L-Histidinol phosphate <=> L-Histidinol. L-Histidinol phosphate + H2O <=> L-Histidinol + Orthophosphate (R03013, EC 3.1.3.15). Catalysed by imidazoleglycerol-phosphate dehydratase / histidinol-phosphatase: hisB.
9. L-Histidinol <=> L-Histidinal. L-Histidinol + NAD+ <=> L-Histidinal + NADH + H+ (R03012, EC 1.1.1.23). Catalysed by histidinol dehydrogenase: hisD (PAJ_1765).
10. L-Histidinal <=> L-Histidine. L-Histidinal + H2O + NAD+ <=> L-Histidine + NADH + H+ (R01163, EC 1.1.1.23). Catalysed by histidinol dehydrogenase: hisD.

## Reaction sequence 12
1. UDP-N-acetyl-alpha-D-glucosamine <=> UDP-3-O-(3-hydroxytetradecanoyl)-N-acetylglucosamine. (3R)-3-Hydroxytetradecanoyl-[acyl-carrier protein] + UDP-N-acetyl-alpha-D-glucosamine <=> Acyl-carrier protein + UDP-3-O-(3-hydroxytetradecanoyl)-N-acetylglucosamine (R04567, EC 2.3.1.129). Catalysed by UDP-N-acetylglucosamine acyltransferase: lpxA (PAJ_0151).
2. UDP-3-O-(3-hydroxytetradecanoyl)-N-acetylglucosamine <=> UDP-3-O-(3-hydroxytetradecanoyl)-D-glucosamine. UDP-3-O-(3-hydroxytetradecanoyl)-N-acetylglucosamine + H2O <=> UDP-3-O-(3-hydroxytetradecanoyl)-D-glucosamine + Acetate (R04587, EC 3.5.1.108). Catalysed by UDP-3-O-[3-hydroxymyristoyl] N-acetylglucosamine deacetylase: lpxC (PAJ_0073).
3. UDP-3-O-(3-hydroxytetradecanoyl)-D-glucosamine <=> UDP-2,3-bis(3-hydroxytetradecanoyl)glucosamine. UDP-3-O-(3-hydroxytetradecanoyl)-D-glucosamine + (3R)-3-Hydroxytetradecanoyl-[acyl-carrier protein] <=> UDP-2,3-bis(3-hydroxytetradecanoyl)glucosamine + Acyl-carrier protein (R04550, EC 2.3.1.191). Catalysed by UDP-3-O-[3-hydroxymyristoyl] glucosamine N-acyltransferase: lpxD (PAJ_0149).
4. UDP-2,3-bis(3-hydroxytetradecanoyl)glucosamine <=> Lipid X. UDP-2,3-bis(3-hydroxytetradecanoyl)glucosamine + H2O <=> UMP + Lipid X (R04549, EC 3.6.1.54). Catalysed by UDP-2,3-diacylglucosamine hydrolase: lpxH (PAJ_0378).
5. UDP-2,3-bis(3-hydroxytetradecanoyl)glucosamine + Lipid X <=> Lipid A disaccharide. UDP-2,3-bis(3-hydroxytetradecanoyl)glucosamine + Lipid X <=> UDP + Lipid A disaccharide (R04606, EC 2.4.1.182). Catalysed by lipid-A-disaccharide synthase: lpxB (PAJ_0152).
6. Lipid A disaccharide <=> 2,3,2'3'-Tetrakis(3-hydroxytetradecanoyl)-D-glucosaminyl-1,6-beta-D-glucosamine 1,4'-bisphosphate. ATP + Lipid A disaccharide <=> ADP + 2,3,2'3'-Tetrakis(3-hydroxytetradecanoyl)-D-glucosaminyl-1,6-beta-D-glucosamine 1,4'-bisphosphate (R04657, EC 2.7.1.130). Catalysed by tetraacyldisaccharide 4'-kinase: lpxK (PAJ_0680).
7. 2,3,2'3'-Tetrakis(3-hydroxytetradecanoyl)-D-glucosaminyl-1,6-beta-D-glucosamine 1,4'-bisphosphate <=> 3-Deoxy-D-manno-octulosonyl-lipid IV(A). 2,3,2'3'-Tetrakis(3-hydroxytetradecanoyl)-D-glucosaminyl-1,6-beta-D-glucosamine 1,4'-bisphosphate + CMP-3-deoxy-D-manno-octulosonate <=> 3-Deoxy-D-manno-octulosonyl-lipid IV(A) + CMP (R04658, EC 2.4.99.12). Catalysed by 3-deoxy-D-manno-octulosonic-acid transferase: kdtA (PAJ_3116).
8. 3-Deoxy-D-manno-octulosonyl-lipid IV(A) <=> KDO2-lipid IVA. 3-Deoxy-D-manno-octulosonyl-lipid IV(A) + CMP-3-deoxy-D-manno-octulosonate <=> KDO2-lipid IVA + CMP (R05074, EC 2.4.99.13). Catalysed by 3-deoxy-D-manno-octulosonic-acid transferase: kdtA.
9. KDO2-lipid IVA <=> Lauroyl-KDO2-lipid IV(A). Dodecanoyl-[acyl-carrier protein] + KDO2-lipid IVA <=> Lauroyl-KDO2-lipid IV(A) + Acyl-carrier protein (R05146, EC 2.3.1.241). Catalysed by Kdo2-lipid IVA lauroyltransferase/acyltransferase: htrB (PAJ_0792).
10. Lauroyl-KDO2-lipid IV(A) <=> KDO2-lipid A. Tetradecanoyl-[acp] + Lauroyl-KDO2-lipid IV(A) <=> KDO2-lipid A + Acyl-carrier protein (R05075, EC 2.3.1.243). Catalysed by lauroyl-Kdo2-lipid IVA myristoyltransferase: msbB (PAJ_1509).

## Reaction sequence 13
1. L-Aspartate <=> 4-Phospho-L-aspartate. ATP + L-Aspartate <=> ADP + 4-Phospho-L-aspartate (R00480, EC 2.7.2.4). Catalysed by aspartate kinase: lysC (PAJ_3407); bifunctional aspartokinase / homoserine dehydrogenase 1: thrA (PAJ_0001); bifunctional aspartokinase / homoserine dehydrogenase 2: metL (PAJ_3066).
2. 4-Phospho-L-aspartate <=> L-Aspartate 4-semialdehyde. L-Aspartate 4-semialdehyde + Orthophosphate + NADP+ <=> 4-Phospho-L-aspartate + NADPH + H+ (R02291, EC 1.2.1.11). Catalysed by aspartate-semialdehyde dehydrogenase: asd (PAJ_2926).
3. L-Aspartate 4-semialdehyde <=> (2S,4S)-4-Hydroxy-2,3,4,5-tetrahydrodipicolinate. L-Aspartate 4-semialdehyde + Pyruvate <=> (2S,4S)-4-Hydroxy-2,3,4,5-tetrahydrodipicolinate + H2O (R10147, EC 4.3.3.7). Catalysed by 4-hydroxy-tetrahydrodipicolinate synthase: dapA (PAJ_0921), dapA (PAJ_1854), dapA (PAJ_2095), dapA (PAJ_3691).
4. (2S,4S)-4-Hydroxy-2,3,4,5-tetrahydrodipicolinate <=> 2,3,4,5-Tetrahydrodipicolinate. 2,3,4,5-Tetrahydrodipicolinate + NAD+ + H2O <=> (2S,4S)-4-Hydroxy-2,3,4,5-tetrahydrodipicolinate + NADH + H+ (R04198, EC 1.17.1.8). Catalysed by 4-hydroxy-tetrahydrodipicolinate reductase: dapB (PAJ_0019). Alternatively: 2,3,4,5-Tetrahydrodipicolinate + NADP+ + H2O <=> (2S,4S)-4-Hydroxy-2,3,4,5-tetrahydrodipicolinate + NADPH + H+ (R04199, EC 1.17.1.8). Catalysed by 4-hydroxy-tetrahydrodipicolinate reductase: dapB.
5. 2,3,4,5-Tetrahydrodipicolinate <=> N-Succinyl-2-L-amino-6-oxoheptanedioate. Succinyl-CoA + 2,3,4,5-Tetrahydrodipicolinate + H2O <=> CoA + N-Succinyl-2-L-amino-6-oxoheptanedioate (R04365, EC 2.3.1.117). Catalysed by 2,3,4,5-tetrahydropyridine-2,6-dicarboxylate N-succinyltransferase: dapD (PAJ_0135).
6. N-Succinyl-2-L-amino-6-oxoheptanedioate <=> N-Succinyl-LL-2,6-diaminoheptanedioate. N-Succinyl-LL-2,6-diaminoheptanedioate + 2-Oxoglutarate <=> N-Succinyl-2-L-amino-6-oxoheptanedioate + L-Glutamate (R04475, EC 2.6.1.17). Catalysed by acetylornithine/N-succinyldiaminopimelate aminotransferase: argD (PAJ_2880).
7. N-Succinyl-LL-2,6-diaminoheptanedioate <=> LL-2,6-Diaminoheptanedioate. N-Succinyl-LL-2,6-diaminoheptanedioate + H2O <=> Succinate + LL-2,6-Diaminoheptanedioate (R02734, EC 3.5.1.18). Catalysed by succinyl-diaminopimelate desuccinylase: dapE (PAJ_2088), argE (PAJ_3647).
8. LL-2,6-Diaminoheptanedioate <=> meso-2,6-Diaminoheptanedioate (R02735, EC 5.1.1.7). Catalysed by diaminopimelate epimerase: dapF (PAJ_3325).
9. meso-2,6-Diaminoheptanedioate <=> L-Lysine. meso-2,6-Diaminoheptanedioate <=> L-Lysine + CO2 (R00451, EC 4.1.1.20). Catalysed by diaminopimelate decarboxylase: lysA (PAJ_2397).

## Reaction sequence 14 (genes listed for only part of it)
1. L-Aspartate <=> 4-Phospho-L-aspartate. Reaction R00480 (lysC, thrA, metL), as in step 1 of reaction sequence 13.
2. 4-Phospho-L-aspartate <=> L-Aspartate 4-semialdehyde. Reaction R02291 (asd), as in step 2 of reaction sequence 13.
3. L-Aspartate 4-semialdehyde <=> L-Homoserine. L-Homoserine + NAD+ <=> L-Aspartate 4-semialdehyde + NADH + H+ (R01773, EC 1.1.1.3). Catalysed by bifunctional aspartokinase / homoserine dehydrogenase 1: thrA; bifunctional aspartokinase / homoserine dehydrogenase 2: metL. Alternatively: L-Homoserine + NADP+ <=> L-Aspartate 4-semialdehyde + NADPH + H+ (R01775, EC 1.1.1.3). Catalysed by bifunctional aspartokinase / homoserine dehydrogenase 1: thrA; bifunctional aspartokinase / homoserine dehydrogenase 2: metL.
4. L-Homoserine <=> O-Succinyl-L-homoserine. Succinyl-CoA + L-Homoserine <=> CoA + O-Succinyl-L-homoserine (R01777, EC 2.3.1.46). Catalysed by homoserine O-succinyltransferase/O-acetyltransferase: metA (PAJ_3392).
5. O-Succinyl-L-homoserine <=> L-Cystathionine. O-Succinyl-L-homoserine + L-Cysteine <=> L-Cystathionine + Succinate (R03260, EC 2.5.1.48). Catalysed by cystathionine gamma-synthase: metB (PAJ_3067).
6. From the product of step 3: L-Homoserine <=> O-Phospho-L-homoserine. ATP + L-Homoserine <=> ADP + O-Phospho-L-homoserine (R01771, EC 2.7.1.39). Catalysed by homoserine kinase: thrB (PAJ_0002).
7. O-Phospho-L-homoserine <=> L-Cystathionine. Reaction R13363. No gene is listed for this step.
8. L-Cystathionine <=> L-Homocysteine. L-Cystathionine + H2O <=> L-Homocysteine + Ammonia + Pyruvate (R01286, EC 4.4.1.13). Catalysed by cysteine-S-conjugate beta-lyase: metC (PAJ_2597); cysteine-S-conjugate beta-lyase: patB (PAJ_1529).
9. L-Homocysteine <=> L-Methionine. 5-Methyltetrahydrofolate + L-Homocysteine <=> Tetrahydrofolate + L-Methionine (R00946, EC 2.1.1.13). Catalysed by 5-methyltetrahydrofolate--homocysteine methyltransferase: metH (PAJ_3401). Alternatively: 5-Methyltetrahydropteroyltri-L-glutamate + L-Homocysteine <=> Tetrahydropteroyltri-L-glutamate + L-Methionine (R04405, EC 2.1.1.14). Catalysed by 5-methyltetrahydropteroyltriglutamate--homocysteine methyltransferase: metE (PAJ_0967), metE (PAJ_3346).

## Reaction sequence 15
1. Malonyl-[acyl-carrier protein] <=> Malonyl-[acp] methyl ester. S-Adenosyl-L-methionine + Malonyl-[acyl-carrier protein] <=> S-Adenosyl-L-homocysteine + Malonyl-[acp] methyl ester (R09543, EC 2.1.1.197). Catalysed by malonyl-CoA O-methyltransferase: bioC (PAJ_0537).
2. Malonyl-[acp] methyl ester <=> 3-Ketoglutaryl-[acp] methyl ester. Malonyl-[acp] methyl ester + Malonyl-[acyl-carrier protein] <=> 3-Ketoglutaryl-[acp] methyl ester + CO2 + Acyl-carrier protein (R10115, EC 2.3.1.179, 2.3.1.41). Catalysed by 3-oxoacyl-[acyl-carrier-protein] synthase I: fabB, fabF; 3-oxoacyl-[acyl-carrier-protein] synthase II: fabF.
3. 3-Ketoglutaryl-[acp] methyl ester <=> 3-Hydroxyglutaryl-[acp] methyl ester. 3-Ketoglutaryl-[acp] methyl ester + NADPH + H+ <=> 3-Hydroxyglutaryl-[acp] methyl ester + NADP+ (R10116, EC 1.1.1.100). Catalysed by 3-oxoacyl-[acyl-carrier protein] reductase: fabG.
4. 3-Hydroxyglutaryl-[acp] methyl ester <=> Enoylglutaryl-[acp] methyl ester. 3-Hydroxyglutaryl-[acp] methyl ester <=> Enoylglutaryl-[acp] methyl ester + H2O (R10117, EC 4.2.1.59). Catalysed by 3-hydroxyacyl-[acyl-carrier-protein] dehydratase: fabZ.
5. Enoylglutaryl-[acp] methyl ester <=> Glutaryl-[acp] methyl ester. Enoylglutaryl-[acp] methyl ester + NADPH + H+ <=> Glutaryl-[acp] methyl ester + NADP+ (R10118, EC 1.3.1.10). Catalysed by enoyl-[acyl-carrier protein] reductase I: fabI.
6. Glutaryl-[acp] methyl ester <=> 3-Ketopimeloyl-[acp] methyl ester. Glutaryl-[acp] methyl ester + Malonyl-[acyl-carrier protein] <=> 3-Ketopimeloyl-[acp] methyl ester + CO2 + Acyl-carrier protein (R10119, EC 2.3.1.179, 2.3.1.41). Catalysed by 3-oxoacyl-[acyl-carrier-protein] synthase I: fabB, fabF; 3-oxoacyl-[acyl-carrier-protein] synthase II: fabF.
7. 3-Ketopimeloyl-[acp] methyl ester <=> 3-Hydroxypimeloyl-[acp] methyl ester. 3-Ketopimeloyl-[acp] methyl ester + NADPH + H+ <=> 3-Hydroxypimeloyl-[acp] methyl ester + NADP+ (R10120, EC 1.1.1.100). Catalysed by 3-oxoacyl-[acyl-carrier protein] reductase: fabG.
8. 3-Hydroxypimeloyl-[acp] methyl ester <=> Enoylpimeloyl-[acp] methyl ester. 3-Hydroxypimeloyl-[acp] methyl ester <=> Enoylpimeloyl-[acp] methyl ester + H2O (R10121, EC 4.2.1.59). Catalysed by 3-hydroxyacyl-[acyl-carrier-protein] dehydratase: fabZ.
9. Enoylpimeloyl-[acp] methyl ester <=> Pimeloyl-[acyl-carrier protein] methyl ester. Enoylpimeloyl-[acp] methyl ester + NADPH + H+ <=> Pimeloyl-[acyl-carrier protein] methyl ester + NADP+ (R10122, EC 1.3.1.10). Catalysed by enoyl-[acyl-carrier protein] reductase I: fabI.
10. Pimeloyl-[acyl-carrier protein] methyl ester <=> Pimeloyl-[acyl-carrier protein]. Pimeloyl-[acyl-carrier protein] methyl ester + H2O <=> Pimeloyl-[acyl-carrier protein] + Methanol (R09725, EC 3.1.1.85). Catalysed by pimeloyl-[acyl-carrier protein] methyl ester esterase: bioH (PAJ_2912).

## Reaction sequence 16
1. GTP <=> 2,5-Diamino-6-(5-phospho-D-ribosylamino)pyrimidin-4(3H)-one. GTP + 4 H2O <=> Formate + 2,5-Diamino-6-(5-phospho-D-ribosylamino)pyrimidin-4(3H)-one + 2 Orthophosphate (R00425, EC 3.5.4.25). Catalysed by GTP cyclohydrolase II: ribA (PAJ_1376).
2. 2,5-Diamino-6-(5-phospho-D-ribosylamino)pyrimidin-4(3H)-one <=> 5-Amino-6-(5'-phosphoribosylamino)uracil. 2,5-Diamino-6-(5-phospho-D-ribosylamino)pyrimidin-4(3H)-one + H2O <=> 5-Amino-6-(5'-phosphoribosylamino)uracil + Ammonia (R03459, EC 3.5.4.26). Catalysed by diaminohydroxyphosphoribosylaminopyrimidine deaminase / 5-amino-6-(5-phosphoribosylamino)uracil reductase: ribD (PAJ_0295).
3. 5-Amino-6-(5'-phosphoribosylamino)uracil <=> 5-Amino-6-(5'-phospho-D-ribitylamino)uracil. 5-Amino-6-(5'-phospho-D-ribitylamino)uracil + NADP+ <=> 5-Amino-6-(5'-phosphoribosylamino)uracil + NADPH + H+ (R03458, EC 1.1.1.193). Catalysed by diaminohydroxyphosphoribosylaminopyrimidine deaminase / 5-amino-6-(5-phosphoribosylamino)uracil reductase: ribD.
4. 5-Amino-6-(5'-phospho-D-ribitylamino)uracil <=> 5-Amino-6-(1-D-ribitylamino)uracil. 5-Amino-6-(5'-phospho-D-ribitylamino)uracil + H2O <=> 5-Amino-6-(1-D-ribitylamino)uracil + Orthophosphate (R07280, EC 3.1.3.104). Catalysed by FMN hydrolase / 5-amino-6-(5-phospho-D-ribitylamino)uracil phosphatase: ybjI (PAJ_0430); FMN hydrolase / 5-amino-6-(5-phospho-D-ribitylamino)uracil phosphatase: yigB (PAJ_3328).
5. New starting compound: D-Ribulose 5-phosphate <=> L-3,4-Dihydroxybutan-2-one 4-phosphate. D-Ribulose 5-phosphate <=> L-3,4-Dihydroxybutan-2-one 4-phosphate + Formate (R07281, EC 4.1.99.12). Catalysed by 3,4-dihydroxy 2-butanone 4-phosphate synthase: ribB (PAJ_2622).
6. 5-Amino-6-(1-D-ribitylamino)uracil + L-3,4-Dihydroxybutan-2-one 4-phosphate <=> 6,7-Dimethyl-8-(D-ribityl)lumazine. 5-Amino-6-(1-D-ribitylamino)uracil + L-3,4-Dihydroxybutan-2-one 4-phosphate <=> 6,7-Dimethyl-8-(D-ribityl)lumazine + 2 H2O + Orthophosphate (R04457, EC 2.5.1.78). Catalysed by 6,7-dimethyl-8-ribityllumazine synthase: ribH (PAJ_0296), ribH (PAJ_p0036).
7. 6,7-Dimethyl-8-(D-ribityl)lumazine <=> Riboflavin. 2 6,7-Dimethyl-8-(D-ribityl)lumazine <=> Riboflavin + 5-Amino-6-(1-D-ribitylamino)uracil (R00066, EC 2.5.1.9). Catalysed by riboflavin synthase: ribE (PAJ_1071).
8. Riboflavin <=> FMN. ATP + Riboflavin <=> ADP + FMN (R00549, EC 2.7.1.26). Catalysed by riboflavin kinase / FMN adenylyltransferase: ribF (PAJ_0014).
9. FMN <=> FAD. ATP + FMN <=> Diphosphate + FAD (R00161, EC 2.7.7.2). Catalysed by riboflavin kinase / FMN adenylyltransferase: ribF.

## Reaction sequence 17
1. Chorismate <=> 4-Hydroxybenzoate. 4-Hydroxybenzoate + Pyruvate <=> Chorismate (R01302, EC 4.1.3.40). Catalysed by chorismate lyase: ubiC (PAJ_3412).
2. 4-Hydroxybenzoate + all-trans-Polyprenyl diphosphate <=> 4-Hydroxy-3-polyprenylbenzoate. all-trans-Polyprenyl diphosphate + 4-Hydroxybenzoate <=> 4-Hydroxy-3-polyprenylbenzoate + Diphosphate (R05000, EC 2.5.1.39). Catalysed by 4-hydroxybenzoate polyprenyltransferase: ubiA (PAJ_3413).
3. 4-Hydroxy-3-polyprenylbenzoate <=> 2-Polyprenylphenol. 2-Polyprenylphenol + CO2 <=> 4-Hydroxy-3-polyprenylbenzoate (R04985, EC 4.1.1.98). Catalysed by 4-hydroxy-3-polyprenylbenzoate decarboxylase: ubiD (PAJ_3358); flavin prenyltransferase: pad1 (PAJ_0970), ubiX (PAJ_1952).
4. 2-Polyprenylphenol <=> 2-Polyprenyl-6-hydroxyphenol. 2-Polyprenylphenol + NADPH + H+ + Oxygen <=> 2-Polyprenyl-6-hydroxyphenol + NADP+ + H2O (R08768, EC 1.14.13.240). Catalysed by 2-polyprenylphenol 6-hydroxylase: visC (PAJ_2418).
5. 2-Polyprenyl-6-hydroxyphenol <=> 2-Polyprenyl-6-methoxyphenol. 2-Polyprenyl-6-hydroxyphenol + S-Adenosyl-L-methionine <=> 2-Polyprenyl-6-methoxyphenol + S-Adenosyl-L-homocysteine (R08769, EC 2.1.1.222). Catalysed by 2-polyprenyl-6-hydroxyphenyl methylase / 3-demethylubiquinone-9 3-methyltransferase: ubiG (PAJ_1903).
6. 2-Polyprenyl-6-methoxyphenol <=> 2-Methoxy-6-all-trans-polyprenyl-1,4-benzoquinol. 2-Polyprenyl-6-methoxyphenol + Oxygen <=> 2-Methoxy-6-all-trans-polyprenyl-1,4-benzoquinol + H2O (R12658, EC 1.14.13.-). Catalysed by 2-octaprenyl-6-methoxyphenol hydroxylase: ubiH (PAJ_2419).
7. 2-Methoxy-6-all-trans-polyprenyl-1,4-benzoquinol <=> 5-Methoxy-2-methyl-3-(all-trans-polyprenyl)benzene-1,4-diol. S-Adenosyl-L-methionine + 2-Methoxy-6-all-trans-polyprenyl-1,4-benzoquinol <=> S-Adenosyl-L-homocysteine + 5-Methoxy-2-methyl-3-(all-trans-polyprenyl)benzene-1,4-diol (R09737, EC 2.1.1.201). Catalysed by demethylmenaquinone methyltransferase / 2-methoxy-6-polyprenyl-1,4-benzoquinol methylase: ubiE (PAJ_3350).
8. 5-Methoxy-2-methyl-3-(all-trans-polyprenyl)benzene-1,4-diol <=> 3-Demethylubiquinol. 5-Methoxy-2-methyl-3-(all-trans-polyprenyl)benzene-1,4-diol + Reduced acceptor + Oxygen <=> 3-Demethylubiquinol + Acceptor + H2O (R12067, EC 1.14.99.60). Catalysed by 3-demethoxyubiquinol 3-hydroxylase: ubiF (PAJ_0463).

The pathway described above: Metabolic pathways - Pantoea ananatis AJ13355
KEGG pathway paj01100
